2702.506 (emmamglass/bacterialvaginosis_interactions): Selenocompound metabolism
Organism: Gardnerella vaginalis
4 reactions and 11 genes.
The model file names no subsystems; reactions are grouped by the subsystem or pathway that their identifiers have in BiGG, VMH, KEGG or MetaCyc, so a group may be only a fragment of its pathway.
Gene identifiers with a prefix, such as tvo:TVG1183005, appear to be sequence matches in KEGG and can belong to other species.

1. Hydrogen selenide:NADP+ oxidoreductase, EC 1.8.1.-, 1.8.1.9
   Selenite + 3 NADPH + 4 H+ <-> Selenide + 3 H2O + 3 NADP  (cytosol)
   Genes: tvo:TVG1183005 or gvg:HMPREF0421_20118 or cmr:Cycma_1744 or tsm:ASU32_13775

2. methaneselenol:NADP+ oxidoreductase, EC 1.8.1.9
   Methylselenic acid + 2 NADPH + 3 H+ <-> Methaneselenol + 2 H2O + 2 NADP  (cytosol)
   Genes: tvo:TVG1183005 or gvg:HMPREF0421_20118 or cmr:Cycma_1744 or tsm:ASU32_13775

3. ATP:selenate adenylyltransferase, EC 2.7.7.4
   Selenate + ATP <-> PPi + Adenylylselenate  (cytosol)
   Genes: pmob:HG718_01310 or rpe:RPE_1761 or abq:ABAZ39_06030 or azt:TSH58p_03810 or gak:X907_0578

4. 5-methyltetrahydropteroyltri-L-glutamate:L-selenohomocysteine Se-methyltransferase, EC 2.1.1.13, 2.1.1.14
   Selenohomocysteine + 5-Methyltetrahydropteroyltri-L-glutamate <-> Selenomethionine + Tetrahydropteroyltri-L-glutamate  (cytosol)
   Genes: gvh:HMPREF9231_0819 or daa:AKL17_2636

Genes: tvo:TVG1183005, gvg:HMPREF0421_20118, cmr:Cycma_1744, tsm:ASU32_13775, pmob:HG718_01310, rpe:RPE_1761, abq:ABAZ39_06030, azt:TSH58p_03810, gak:X907_0578, gvh:HMPREF9231_0819, daa:AKL17_2636